A KEGG organism pathway
Organism: Leptotrichia sp. oral taxon 847 (Prokaryotes > Bacteria > Fusobacteriota > Leptotrichia)
The steps and any description are KEGG's general ones. This genome's genes are matched to them by orthology.
Only part of this genome's gene assignments is listed here.

Reaction sequence 1
(1) Oxaloacetate + Acetyl-CoA <=> Citrate. Citrate + CoA <=> Acetyl-CoA + H2O + Oxaloacetate (R00351, EC 2.3.3.1). Catalysed by citrate synthase: AXF11_02675.
(2) Citrate <=> Isocitrate. Citrate <=> cis-Aconitate + H2O (R01325, EC 4.2.1.3). Catalysed by aconitate hydratase: AXF11_02685. Then: Isocitrate <=> cis-Aconitate + H2O (R01900, EC 4.2.1.3). Catalysed by aconitate hydratase: AXF11_02685. Alternatively: Citrate <=> Isocitrate (R01324, EC 4.2.1.3). Catalysed by aconitate hydratase: AXF11_02685.
(3) Isocitrate <=> 2-Oxoglutarate. Isocitrate + NAD+ <=> 2-Oxoglutarate + CO2 + NADH + H+ (R00709, EC 1.1.1.41). Catalysed by isocitrate dehydrogenase (NAD+): AXF11_02680.

Further reactions
- Pyruvate <=> Acetyl-CoA. 2 Reduced ferredoxin + Acetyl-CoA + CO2 + 2 H+ <=> 2 Oxidized ferredoxin + Pyruvate + CoA (R01196, EC 1.2.7.1). Catalysed by pyruvate-ferredoxin/flavodoxin oxidoreductase: AXF11_03210.
- Oxaloacetate => Phosphoenolpyruvate. ATP + Oxaloacetate <=> ADP + Phosphoenolpyruvate + CO2 (R00341, EC 4.1.1.49). Catalysed by phosphoenolpyruvate carboxykinase (ATP): AXF11_00420.

Name of this pathway: Citrate cycle (TCA cycle) - Leptotrichia sp. oral taxon 847
KEGG pathway lot00020
Class: Metabolism > Carbohydrate metabolism

Modules complete in this genome
- Citrate cycle, first carbon oxidation, oxaloacetate => 2-oxoglutarate (M00010)
- Pyruvate oxidation, pyruvate => acetyl-CoA (M00307)
